ROS detoxification in Homo sapiens
Subsystem of blankName (saracardoso/Metabolic_Models), a genome-scale metabolic model of Homo sapiens. It holds 10 reactions and 4 genes.

- 2 H+ + 2 O2- → H2O2 + O2 in the cytosol. MAR03960 (EC 1.15.1.1), encoded by SOD3 or SOD2 or SOD1. PMID 17603022, 6240978, 7876265. Closed in the default model.
- 2 H2O2 → 2 H2O + O2 in the cytosol. MAR03980 (EC 1.11.1.6), encoded by CAT. PMID 12054464, 1657986.
- 2 H2O2 → 2 H2O + O2 in the mitochondria. MAR03982 (EC 1.11.1.6), encoded by CAT. PMID 12054464, 1657986.
- bilirubin + bilirubin-bisglucuronoside → 2 bilirubin-monoglucuronoside in the endoplasmic reticulum. MAR04767 (EC 2.4.1.95), no gene assigned.
- hydroxide → hydroxyl radical in the cytosol. MAR06608, no gene assigned. Closed in the default model.
- 2 H+ + 2 O2- → H2O2 + O2 in the extracellular. MAR08409 (EC 1.15.1.1), encoded by SOD3. Closed in the default model.
- 2 H+ + 2 O2- → H2O2 + O2 in the mitochondria. MAR08410 (EC 1.15.1.1), encoded by SOD2.
- 2 H+ + 2 O2- → H2O2 + O2 in the nucleus. MAR08413 (EC 1.15.1.1), encoded by SOD1.
- 2 H+ + 2 O2- → H2O2 + O2 in the peroxisome. MAR08415 (EC 1.15.1.1), encoded by SOD1.
- 2 H2O2 → 2 H2O + O2 in the endoplasmic reticulum. Catalase, no gene assigned. Closed in the default model.